Polyketide sugar unit biosynthesis in Taylorella equigenitalis ATCC 35865
Subsystem of Path2Models BMID000000142776, a genome-scale metabolic model of Taylorella equigenitalis ATCC 35865. It holds 2 reactions and 2 genes.
The model assigns no subsystems; reactions are grouped by the KEGG pathway of their KEGG reaction, so a group may be only a fragment of its pathway. Arrows are two-way because the pipeline did not curate directions.

- H(+) + dTDP-4-dehydro-6-deoxy-L-mannose(2-) + NADPH <-> NADP(+) + dTDP-6-deoxy-beta-L-mannose in the intracellular. dTDP-6-deoxy-L-talose:NADP+ 4-oxidoreductase (EC 1.1.1.133, 1.1.1.134), encoded by KUI_0553.
- H2O + dTDP-4-dehydro-6-deoxy-alpha-D-glucose <-> dTDP-alpha-D-glucose in the intracellular. dTDPglucose 4,6-hydro-lyase (EC 4.2.1.46), encoded by KUI_0064.